Purine catabolism in Acinetobacter johnsonii SH046
Subsystem of AGORA 1.03 Acinetobacter johnsonii SH046, a genome-scale metabolic model of Acinetobacter johnsonii SH046. It holds 11 reactions and 8 genes.

- 5-amino-1-(5-phospho-D-ribosyl)imidazole-4-carboxylate + H+ -> 5-amino-1-(5-phospho-D-ribosyl)imidazole + CO2 in the cytosol. 5aizc decarboxylase, encoded by (g.2448.peg.2934 and g.2448.peg.2775) or g.2448.peg.2934 or g.2448.peg.2775.
- Adenosine + H2O + H+ -> Inosine + Ammonium in the cytosol. Adenosine Deaminase (EC 3.5.4.4), encoded by g.2448.peg.954.
- Inosine + phosphate <-> Hypoxanthine + alpha-D-Ribose 1-phosphate in the cytosol. Purine-Nucleoside Phosphorylase (Inosine) (EC 2.4.2.1, 2.4.2.15), encoded by g.2448.peg.2875.
- Deoxyinosine + phosphate <-> 2-Deoxy-D-ribose 1-phosphate + Hypoxanthine in the cytosol. Purine-Nucleoside Phosphorylase (Deoxyinosine) (EC 2.4.2.1, 2.4.2.4), encoded by g.2448.peg.2875.
- 2-deoxyadenosine + phosphate <-> 2-Deoxy-D-ribose 1-phosphate + Adenine in the cytosol. Purine-Nucleoside Phosphorylase (Deoxyadenosine) (EC 2.4.2.1), encoded by g.2448.peg.2875.
- Deoxyguanosine + phosphate <-> 2-Deoxy-D-ribose 1-phosphate + Guanine in the cytosol. Purine-Nucleoside Phosphorylase (Deoxyguanosine) (EC 2.4.2.1, 2.4.2.4), encoded by g.2448.peg.2875.
- Guanine + H2O + H+ -> Ammonium + Xanthine in the cytosol. Guanine Deaminase (EC 3.5.4.3), encoded by g.2448.peg.2516 or g.2448.peg.954.
- 5-Phospho-alpha-D-ribose 1-diphosphate + Xanthine -> Diphosphate + Xanthosine 5-phosphate in the cytosol. xanthine phosphoribosyltransferase (EC 2.4.2.22, 2.4.2.8), encoded by g.2448.peg.2232 or g.2448.peg.1486.
- Guanosine + phosphate <-> Guanine + alpha-D-Ribose 1-phosphate in the cytosol. Purine-Nucleoside Phosphorylase (Guanosine) (EC 2.4.2.1, 2.4.2.15), encoded by g.2448.peg.2875.
- Adenosine + H2O -> Adenine + D-ribose in the cytosol. adenosine hydrolase (EC 3.2.2.1, 3.2.2.7, 3.2.2.8), encoded by g.2448.peg.2751.
- H2O + IMP -> Inosine + phosphate in the cytosol. 5-Nucleotidase (IMP) (EC 3.1.3.5, 3.1.3.99), no gene assigned.